Aliivibrio_sp_A10_bc56_testmultiplegenomes (TheMEMOLab/SalmonMicrobialGenomeAtlas_SMGA): Histidine metabolism
Organism: an organism or community that the file does not name
15 reactions and 14 genes.
The model file names no subsystems; reactions are grouped by the subsystem or pathway that their identifiers have in BiGG, VMH, KEGG or MetaCyc, so a group may be only a fragment of its pathway.

1. 1 5 phospho D ribosyl ATP diphosphate phospho alpha D ribosyl transferase, EC 2.4.2.17
   ATP + 5-Phospho-alpha-D-ribose 1-diphosphate → H+ + Diphosphate + 1-(5-Phosphoribosyl)-ATP  (cytosol)
   Genes: Aliivibrio_sp._A10_bc56__testmultiplegenomes.RAST.CDS.2105

2. Phosphoribosyl ATP pyrophosphohydrolase, EC 3.6.1.31
   H2O + 1-(5-Phosphoribosyl)-ATP → 2 H+ + Diphosphate + 1-(5-Phosphoribosyl)-AMP  (cytosol)
   Genes: Aliivibrio_sp._A10_bc56__testmultiplegenomes.RAST.CDS.2112

3. 1 5 phospho D ribosyl AMP 1 6 hydrolase, EC 3.5.4.19
   H2O + 1-(5-Phosphoribosyl)-AMP ⇌ 1-(5-Phosphoribosyl)-5-[(5-phosphoribosylamino)methylideneamino]imidazole-4-carboxamide  (cytosol)
   Genes: Aliivibrio_sp._A10_bc56__testmultiplegenomes.RAST.CDS.2112

4. N 5 Phospho D ribosylformimino 5 amino 1 5 phospho D ribosyl 4 imidazolecarboxamide ketol isomerase, EC 5.3.1.16
   H+ + 1-(5-Phosphoribosyl)-5-[(5-phosphoribosylamino)methylideneamino]imidazole-4-carboxamide ⇌ 5-[(5-phospho-1-deoxyribulos-1-ylamino)methylideneamino]-1-(5-phosphoribosyl)imidazole-4-carboxamide  (cytosol)
   Genes: Aliivibrio_sp._A10_bc56__testmultiplegenomes.RAST.CDS.2110

5. R04558, EC 2.4.2.-, 4.1.3.-, 4.3.2.10
   L-Glutamine + 5-[(5-phospho-1-deoxyribulos-1-ylamino)methylideneamino]-1-(5-phosphoribosyl)imidazole-4-carboxamide → 2 H+ + L-Glutamate + D-erythro-1-(Imidazol-4-yl)glycerol 3-phosphate + 5-Amino-1-(5-Phospho-D-ribosyl)imidazole-4-carboxamide  (cytosol)
   Genes: Aliivibrio_sp._A10_bc56__testmultiplegenomes.RAST.CDS.2109 or Aliivibrio_sp._A10_bc56__testmultiplegenomes.RAST.CDS.2111

6. D erythro 1 Imidazol 4 ylglycerol 3 phosphate hydro lyase, EC 4.2.1.19
   D-erythro-1-(Imidazol-4-yl)glycerol 3-phosphate → H2O + 3-(Imidazol-4-yl)-2-oxopropyl phosphate  (cytosol)
   Genes: Aliivibrio_sp._A10_bc56__testmultiplegenomes.RAST.CDS.2108

7. 5 Amino 2 oxopentanoate 2 oxoglutarate aminotransferase, EC 2.6.1.9
   2-Oxoglutarate + L-Histidinol phosphate ⇌ L-Glutamate + 3-(Imidazol-4-yl)-2-oxopropyl phosphate  (cytosol)
   Genes: Aliivibrio_sp._A10_bc56__testmultiplegenomes.RAST.CDS.2107

8. N Formimino L glutamate formiminohydrolase, EC 3.5.3.8
   L-Glutamate + Formamide → H2O + N-Formimidoyl-L-glutamate  (cytosol)
   Genes: Aliivibrio_sp._A10_bc56__testmultiplegenomes.RAST.CDS.3173

9. 4 imidazolone 5 propanoate amidohydrolase, EC 3.5.2.7
   H2O + H+ + 4-Imidazolone-5-propanoate → N-Formimidoyl-L-glutamate  (cytosol)
   Genes: Aliivibrio_sp._A10_bc56__testmultiplegenomes.RAST.CDS.3174

10. 4 5 Dihydro 4 oxo 5 imidazolepropanoate hydro lyase, EC 4.2.1.49
   H+ + 4-Imidazolone-5-propanoate ⇌ H2O + Urocanate  (cytosol)
   Genes: Aliivibrio_sp._A10_bc56__testmultiplegenomes.RAST.CDS.3172

11. L Histidinol phosphate phosphohydrolase, EC 3.1.3.15
   H2O + L-Histidinol phosphate → Phosphate + L-Histidinol  (cytosol)
   Genes: Aliivibrio_sp._A10_bc56__testmultiplegenomes.RAST.CDS.2108

12. L Histidinol NAD plus oxidoreductase, EC 1.1.1.23
   NAD+ + L-Histidinol ⇌ H+ + NADH + histl_L  (cytosol)
   Genes: Aliivibrio_sp._A10_bc56__testmultiplegenomes.RAST.CDS.2106

13. L histidinal NAD plus oxidoreductase, EC 1.1.1.23
   H2O + NAD+ + histl_L → 2 H+ + NADH + L-Histidine  (cytosol)
   Genes: Aliivibrio_sp._A10_bc56__testmultiplegenomes.RAST.CDS.2106

14. L histidine ammonia lyase urocanate forming, EC 4.3.1.3
   L-Histidine → Ammonium + Urocanate  (cytosol)
   Genes: Aliivibrio_sp._A10_bc56__testmultiplegenomes.RAST.CDS.3171

15. Imidazole acetaldehyde NAD plus oxidoreductase, EC 1.2.1.3
   H2O + NAD+ + Imidazole-4-acetaldehyde → 2 H+ + NADH + Imidazole-4-acetate  (cytosol)
   Genes: Aliivibrio_sp._A10_bc56__testmultiplegenomes.RAST.CDS.2190 or Aliivibrio_sp._A10_bc56__testmultiplegenomes.RAST.CDS.170

Genes: Aliivibrio_sp._A10_bc56__testmultiplegenomes.RAST.CDS.2105, Aliivibrio_sp._A10_bc56__testmultiplegenomes.RAST.CDS.2106, Aliivibrio_sp._A10_bc56__testmultiplegenomes.RAST.CDS.3171, Aliivibrio_sp._A10_bc56__testmultiplegenomes.RAST.CDS.3173, Aliivibrio_sp._A10_bc56__testmultiplegenomes.RAST.CDS.3174, Aliivibrio_sp._A10_bc56__testmultiplegenomes.RAST.CDS.3172, Aliivibrio_sp._A10_bc56__testmultiplegenomes.RAST.CDS.2108, Aliivibrio_sp._A10_bc56__testmultiplegenomes.RAST.CDS.2107, Aliivibrio_sp._A10_bc56__testmultiplegenomes.RAST.CDS.2112, Aliivibrio_sp._A10_bc56__testmultiplegenomes.RAST.CDS.2190, Aliivibrio_sp._A10_bc56__testmultiplegenomes.RAST.CDS.170, Aliivibrio_sp._A10_bc56__testmultiplegenomes.RAST.CDS.2109, Aliivibrio_sp._A10_bc56__testmultiplegenomes.RAST.CDS.2111, Aliivibrio_sp._A10_bc56__testmultiplegenomes.RAST.CDS.2110